A KEGG organism pathway
Organism: Leishmania braziliensis (Eukaryotes > Protists > Euglenozoa > Kinetoplasts)
Genes are placed on KEGG's reference pathway by orthology. The organism may not use every step.

Reaction sequence 1:
1) ADP => dADP. dADP + Thioredoxin disulfide + H2O <=> Thioredoxin + ADP (R02017, EC 1.17.4.1). Catalysed by ribonucleoside-diphosphate reductase subunit M1: LBRM_28_0960; ribonucleoside-diphosphate reductase subunit M2: LBRM_22_1170, LBRM_27_2230.
2) dADP <=> dATP. ATP + dADP <=> ADP + dATP (R01137, EC 2.7.4.6). Catalysed by nucleoside-diphosphate kinase: LBRM_20_2560, LBRM_32_3200, LBRM_32_3210, LBRM_34_3850.
3) New starting compound: GDP => dGDP. dGDP + Thioredoxin disulfide + H2O <=> GDP + Thioredoxin (R02019, EC 1.17.4.1). Catalysed by ribonucleoside-diphosphate reductase subunit M1: LBRM_28_0960; ribonucleoside-diphosphate reductase subunit M2: LBRM_22_1170, LBRM_27_2230.
4) dGDP <=> dGTP. ATP + dGDP <=> ADP + dGTP (R01857, EC 2.7.4.6). Catalysed by nucleoside-diphosphate kinase: LBRM_20_2560, LBRM_32_3200, LBRM_32_3210, LBRM_34_3850.
5) New starting compound: CDP => dCDP. dCDP + Thioredoxin disulfide + H2O <=> Thioredoxin + CDP (R02024, EC 1.17.4.1). Catalysed by ribonucleoside-diphosphate reductase subunit M1: LBRM_28_0960; ribonucleoside-diphosphate reductase subunit M2: LBRM_22_1170, LBRM_27_2230.
6) dCDP <=> dCTP. ATP + dCDP <=> ADP + dCTP (R02326, EC 2.7.4.6). Catalysed by nucleoside-diphosphate kinase: LBRM_20_2560, LBRM_32_3200, LBRM_32_3210, LBRM_34_3850.
7) New starting compound: UDP <=> dUDP. dUDP + Thioredoxin disulfide + H2O <=> Thioredoxin + UDP (R02018, EC 1.17.4.1). Catalysed by ribonucleoside-diphosphate reductase subunit M1: LBRM_28_0960; ribonucleoside-diphosphate reductase subunit M2: LBRM_22_1170, LBRM_27_2230.
8) dUDP <=> dUTP. ATP + dUDP <=> ADP + dUTP (R02331, EC 2.7.4.6). Catalysed by nucleoside-diphosphate kinase: LBRM_20_2560, LBRM_32_3200, LBRM_32_3210, LBRM_34_3850.

Reaction sequence 2:
1) UDP <=> dUDP. Reaction R02018 (LBRM_28_0960, LBRM_22_1170, LBRM_27_2230), as in step 7 of reaction sequence 1.
2) dUDP <=> dUTP. Reaction R02331 (LBRM_20_2560, LBRM_32_3200, LBRM_32_3210, LBRM_34_3850), as in step 8 of reaction sequence 1.
3) dUTP => dUMP. dUTP + H2O <=> dUMP + Diphosphate (R02100, EC 3.6.1.23). Catalysed by dUTP diphosphatase: LBRM_06_0570.
4) dUMP => dTMP. dUMP + 5,10-Methylenetetrahydrofolate <=> Dihydrofolate + dTMP (R02101, EC 2.1.1.45). Catalysed by dihydrofolate reductase / thymidylate synthase: LBRM_06_0830.
5) dTMP => dTDP. ATP + dTMP <=> ADP + dTDP (R02094, EC 2.7.4.9). Catalysed by dTMP kinase: LBRM_10_0060.
6) dTDP <=> dTTP. ATP + dTDP <=> ADP + dTTP (R02093, EC 2.7.4.6). Catalysed by nucleoside-diphosphate kinase: LBRM_20_2560, LBRM_32_3200, LBRM_32_3210, LBRM_34_3850.

Reaction sequence 3:
1) IMP => Xanthosine 5'-phosphate. IMP + NAD+ + H2O <=> Xanthosine 5'-phosphate + NADH + H+ (R01130, EC 1.1.1.205). Catalysed by IMP dehydrogenase: LBRM_19_1820.
2) Xanthosine 5'-phosphate => GMP. ATP + Xanthosine 5'-phosphate + Ammonia <=> AMP + Diphosphate + GMP (R01230, EC 6.3.5.2). Catalysed by GMP synthase (glutamine-hydrolysing): LBRM_22_0110. Alternatively: ATP + Xanthosine 5'-phosphate + L-Glutamine + H2O <=> AMP + Diphosphate + GMP + L-Glutamate (R01231, EC 6.3.5.2). Catalysed by GMP synthase (glutamine-hydrolysing): LBRM_22_0110.
3) GMP <=> GDP. ATP + GMP <=> ADP + GDP (R00332, EC 2.7.4.8). Catalysed by guanylate kinase: LBRM_33_1290, LBRM_35_2500.
4) GDP <=> GTP. ATP + GDP <=> ADP + GTP (R00330, EC 2.7.4.6). Catalysed by nucleoside-diphosphate kinase: LBRM_20_2560, LBRM_32_3200, LBRM_32_3210, LBRM_34_3850.

Reaction sequence 4:
1) UMP <=> UDP. ATP + UMP <=> ADP + UDP (R00158, EC 2.7.4.14). Catalysed by UMP-CMP kinase 2, mitochondrial: LBRM_01_0120.
2) UDP <=> UTP. ATP + UDP <=> ADP + UTP (R00156, EC 2.7.4.6). Catalysed by nucleoside-diphosphate kinase: LBRM_20_2560, LBRM_32_3200, LBRM_32_3210, LBRM_34_3850.
3) UTP => CTP. ATP + UTP + Ammonia <=> ADP + Orthophosphate + CTP (R00571, EC 6.3.4.2). Catalysed by CTP synthase: LBRM_20_4800. Alternatively: ATP + UTP + L-Glutamine + H2O <=> ADP + Orthophosphate + CTP + L-Glutamate (R00573, EC 6.3.4.2). Catalysed by CTP synthase: LBRM_20_4800.
4) CTP <=> CDP. ATP + CDP <=> ADP + CTP (R00570, EC 2.7.4.6). Catalysed by nucleoside-diphosphate kinase: LBRM_20_2560, LBRM_32_3200, LBRM_32_3210, LBRM_34_3850.

Reaction sequence 5:
1) IMP => N6-(1,2-Dicarboxyethyl)-AMP. GTP + IMP + L-Aspartate <=> GDP + Orthophosphate + N6-(1,2-Dicarboxyethyl)-AMP (R01135, EC 6.3.4.4). Catalysed by adenylosuccinate synthase: LBRM_13_0970.
2) N6-(1,2-Dicarboxyethyl)-AMP => AMP. N6-(1,2-Dicarboxyethyl)-AMP <=> Fumarate + AMP (R01083, EC 4.3.2.2). Catalysed by adenylosuccinate lyase: LBRM_04_0500.
3) AMP <=> ADP. ATP + AMP <=> 2 ADP (R00127, EC 2.7.4.3). Catalysed by adenylate kinase: LBRM_04_0960, LBRM_20_0050, LBRM_20_0060, LBRM_21_1450, LBRM_25_1960, LBRM_35_1480; adenylate kinase: LBRM_30_1840.
4) ADP <=> ATP. ATP + NDP <=> ADP + Nucleoside triphosphate (R00331, EC 2.7.4.6). Catalysed by nucleoside-diphosphate kinase: LBRM_20_2560, LBRM_32_3200, LBRM_32_3210, LBRM_34_3850.

Further reactions:
  AMP => IMP. AMP + H2O <=> IMP + Ammonia (R00181, EC 3.5.4.6). Catalysed by AMP deaminase: LBRM_32_2780, LBRM_34_4760.
  Adenosine => Inosine. Adenosine + H2O <=> Inosine + Ammonia (R01560, EC 3.5.4.4). Catalysed by adenosine deaminase: AAH (LBRM_34_2090).
  Guanine => Xanthine. Guanine + H2O <=> Xanthine + Ammonia (R01676, EC 3.5.4.3). Catalysed by guanine deaminase: LBRM_29_0910.
  Adenine <=> AMP. AMP + Diphosphate <=> Adenine + 5-Phospho-alpha-D-ribose 1-diphosphate (R00190, EC 2.4.2.7). Catalysed by adenine phosphoribosyltransferase: APRT (LBRM_26_0130).
  Hypoxanthine => IMP. IMP + Diphosphate <=> Hypoxanthine + 5-Phospho-alpha-D-ribose 1-diphosphate (R01132, EC 2.4.2.8). Catalysed by hypoxanthine phosphoribosyltransferase: HGPRT (LBRM_21_0990).
  GDP => GMP. GDP + H2O <=> GMP + Orthophosphate (R00328, EC 3.6.1.6). Catalysed by ectonucleoside triphosphate diphosphohydrolase 5/6: LBRM_15_0030.
  GMP => IMP. IMP + Ammonia + NADP+ <=> GMP + NADPH + H+ (R01134, EC 1.7.1.7). Catalysed by GMP reductase: LBRM_17_0790.
  dGMP => Deoxyguanosine. dGMP + H2O <=> Deoxyguanosine + Orthophosphate (R01968, EC 3.1.3.89). Catalysed by 5'-deoxynucleotidase: LBRM_34_4100.
  Guanine => GMP. GMP + Diphosphate <=> Guanine + 5-Phospho-alpha-D-ribose 1-diphosphate (R01229, EC 2.4.2.8). Catalysed by hypoxanthine phosphoribosyltransferase: HGPRT.
  dGMP <=> dGDP. ATP + dGMP <=> ADP + dGDP (R02090, EC 2.7.4.8). Catalysed by guanylate kinase: LBRM_33_1290, LBRM_35_2500.
  Uracil => UMP. UMP + Diphosphate <=> Uracil + 5-Phospho-alpha-D-ribose 1-diphosphate (R00966, EC 2.4.2.9). Catalysed by uracil phosphoribosyltransferase: LBRM_20_1010.
  Uridine => Uracil. Uridine + H2O <=> Uracil + D-Ribose (R01080, EC 3.2.2.3). Catalysed by inosine/uridine nucleosidase: LBRM_18_1610.
  CMP <=> CDP. ATP + CMP <=> ADP + CDP (R00512, EC 2.7.4.14). Catalysed by UMP-CMP kinase 2, mitochondrial: LBRM_01_0120.
  Cytidine => Uridine. Cytidine + H2O <=> Uridine + Ammonia (R01878, EC 3.5.4.5). Catalysed by cytidine deaminase: LBRM_17_0340.
  dUMP => dUDP. ATP + dUMP <=> ADP + dUDP (R02098, EC 2.7.4.9). Catalysed by dTMP kinase: LBRM_10_0060.
  dUMP => Deoxyuridine. dUMP + H2O <=> Deoxyuridine + Orthophosphate (R02102, EC 3.1.3.89). Catalysed by 5'-deoxynucleotidase: LBRM_34_4100.
  Deoxyuridine => dUMP. ATP + Deoxyuridine <=> ADP + dUMP (R02099, EC 2.7.1.21). Catalysed by thymidine kinase: LBRM_21_1410.
  dCMP => Deoxycytidine. dCMP + H2O <=> Deoxycytidine + Orthophosphate (R01664, EC 3.1.3.89). Catalysed by 5'-deoxynucleotidase: LBRM_34_4100.
  dCMP <=> dCDP. ATP + dCMP <=> ADP + dCDP (R01665, EC 2.7.4.14). Catalysed by UMP-CMP kinase 2, mitochondrial: LBRM_01_0120.
  Deoxycytidine => Deoxyuridine. Deoxycytidine + H2O <=> Deoxyuridine + Ammonia (R02485, EC 3.5.4.5). Catalysed by cytidine deaminase: LBRM_17_0340.
  dTMP => Thymidine. dTMP + H2O <=> Thymidine + Orthophosphate (R01569, EC 3.1.3.89). Catalysed by 5'-deoxynucleotidase: LBRM_34_4100.
  Thymidine => dTMP. ATP + Thymidine <=> ADP + dTMP (R01567, EC 2.7.1.21). Catalysed by thymidine kinase: LBRM_21_1410.
  Inosine => Hypoxanthine. Inosine + H2O <=> Hypoxanthine + D-Ribose (R01770, EC 3.2.2.1, 3.2.2.2). Catalysed by purine nucleosidase: LBRM_29_2850; inosine/uridine nucleosidase: LBRM_18_1610.
  Adenosine <=> AMP. ATP + Adenosine <=> ADP + AMP (R00185, EC 2.7.1.20). Catalysed by adenosine kinase: LBRM_20_3180, LBRM_30_1010.
  Adenosine => Adenine. Adenosine + H2O <=> Adenine + D-Ribose (R01245, EC 3.2.2.1). Catalysed by purine nucleosidase: LBRM_29_2850.
  Xanthine => Xanthosine 5'-phosphate. Xanthosine 5'-phosphate + Diphosphate <=> Xanthine + 5-Phospho-alpha-D-ribose 1-diphosphate (R02142, EC 2.4.2.8). Catalysed by hypoxanthine phosphoribosyltransferase: HGPRT.
  Xanthosine => Xanthine. Xanthosine + H2O <=> Xanthine + D-Ribose (R02143, EC 3.2.2.1). Catalysed by purine nucleosidase: LBRM_29_2850.
  Guanosine => Guanine. Guanosine + H2O <=> Guanine + D-Ribose (R01677, EC 3.2.2.1). Catalysed by purine nucleosidase: LBRM_29_2850.
  XTP => Xanthosine 5'-phosphate. XTP + H2O <=> Xanthosine 5'-phosphate + Diphosphate (R02720, EC 3.6.1.66). Catalysed by XTP/dITP diphosphohydrolase: LBRM_35_4880.
  dIDP <=> dITP. ATP + dIDP <=> ADP + dITP (R03530, EC 2.7.4.6). Catalysed by nucleoside-diphosphate kinase: LBRM_20_2560, LBRM_32_3200, LBRM_32_3210, LBRM_34_3850.
  dITP => 2'-Deoxyinosine 5'-phosphate. dITP + H2O <=> 2'-Deoxyinosine 5'-phosphate + Diphosphate (R03531, EC 3.6.1.66). Catalysed by XTP/dITP diphosphohydrolase: LBRM_35_4880.
  2'-Deoxyinosine 5'-phosphate => Deoxyinosine. 2'-Deoxyinosine 5'-phosphate + H2O <=> Deoxyinosine + Orthophosphate (R12958, EC 3.1.3.89). Catalysed by 5'-deoxynucleotidase: LBRM_34_4100.
  IDP <=> ITP. ATP + IDP <=> ADP + ITP (R00722, EC 2.7.4.6). Catalysed by nucleoside-diphosphate kinase: LBRM_20_2560, LBRM_32_3200, LBRM_32_3210, LBRM_34_3850.
  IDP => IMP. IDP + H2O <=> IMP + Orthophosphate (R00961, EC 3.6.1.6). Catalysed by ectonucleoside triphosphate diphosphohydrolase 5/6: LBRM_15_0030.
  dAMP <=> dADP. ATP + dAMP <=> ADP + dADP (R01547, EC 2.7.4.3). Catalysed by adenylate kinase: LBRM_04_0960, LBRM_20_0050, LBRM_20_0060, LBRM_21_1450, LBRM_25_1960, LBRM_35_1480; adenylate kinase: LBRM_30_1840.
  dAMP => Deoxyadenosine. dAMP + H2O <=> Deoxyadenosine + Orthophosphate (R02088, EC 3.1.3.89). Catalysed by 5'-deoxynucleotidase: LBRM_34_4100.
  Deoxyadenosine => Deoxyinosine. Deoxyadenosine + H2O <=> Deoxyinosine + Ammonia (R02556, EC 3.5.4.4). Catalysed by adenosine deaminase: AAH.

This pathway is Nucleotide metabolism - Leishmania braziliensis.
KEGG pathway lbz01232
Class: Pathway map

Modules complete in this genome:
  Adenine ribonucleotide biosynthesis, IMP => ADP,ATP (M00049)
  Guanine ribonucleotide biosynthesis, IMP => GDP,GTP (M00050)
  Pyrimidine ribonucleotide biosynthesis, UMP => UDP/UTP,CDP/CTP (M00052)
  Deoxyribonucleotide biosynthesis, ADP/GDP/CDP/UDP => dATP/dGTP/dCTP/dUTP (M00053)
  Pyrimidine deoxyribonucleotide biosynthesis, UDP => dTTP (M00938)
